Acinetobacter_baumannii_ATCC_17978_SEED_model (yw595/SEED): Proline Synthesis
Organism: Acinetobacter baumannii ATCC 17978
5 reactions and 6 genes.

1. ATP:L-glutamate 5-phosphotransferase (rxn00179), EC 2.7.2.11
   ATP + L-Glutamate + H+ <-> ADP + L-Glutamyl 5-phosphate  (cytosol)
   Genes: peg.2602

2. L-Glutamate-5-semialdehyde:NADP+ 5-oxidoreductase (phosphorylationg) (rxn02373), EC 1.2.1.41
   NADPH + L-Glutamyl 5-phosphate -> NADP + Phosphate + L-Glutamate5-semialdehyde  (cytosol)
   Genes: peg.489

3. L-Proline:NAD+ 5-oxidoreductase (rxn00929), EC 1.5.1.2
   NAD + L-Proline <-> NADH + H+ + 1-Pyrroline-5-carboxylate  (cytosol)
   Genes: (peg.1275) or (peg.609)

4. L-Proline:NADP+ 5-oxidoreductase (rxn00931), EC 1.5.1.2
   NADP + L-Proline <-> NADPH + H+ + 1-Pyrroline-5-carboxylate  (cytosol)
   Genes: (peg.1275) or (peg.609)

5. L-Glutamate:NADP+ oxidoreductase (deaminating) (rxn00184), EC 1.4.1.4
   H2O + NADP + L-Glutamate <-> NADPH + NH3 + 2-Oxoglutarate + H+  (cytosol)
   Genes: (peg.1055) or (peg.3242)